One subsystem of Lactobacillus plantarum strain RI-511 (Tjmoutinho/Lactobacillus), a genome-scale metabolic model of Lactiplantibacillus plantarum: 8 reactions and 14 genes.
The model file names no subsystems; reactions are grouped by the subsystem or pathway that their identifiers have in BiGG, VMH, KEGG or MetaCyc, so a group may be only a fragment of its pathway.

- Pyruvate + D-methylmalonyl-CoA <=> Oxaloacetate + Propionyl-CoA in the cytosol. (S)-2-Methyl-3-oxopropanoyl-CoA:pyruvate carboxyltransferase (EC 2.1.3.1), encoded by 1590_._374_._peg_._1582.
- Pyruvate + Malonyl-CoA <=> Acetyl-CoA + Oxaloacetate in the cytosol. Malonyl-CoA:pyruvate carboxytransferase (EC 2.1.3.1), encoded by 1590_._374_._peg_._1582.
- CoA + 2-Oxobutyrate <=> Formate + Propionyl-CoA in the cytosol. propanoyl-CoA:formate C-propanoyltransferase (EC 2.3.1.-, 2.3.1.54), encoded by 1590_._374_._peg_._1623 or 1590_._374_._peg_._2348.
- Phosphate + Propionyl-CoA <=> CoA + Propionyl phosphate in the cytosol. propanoyl-CoA:phosphate propanoyltransferase (EC 2.3.1.-, 2.3.1.222, 2.3.1.8), encoded by 1590_._374_._peg_._995.
- ATP + Propionate <=> ADP + Propionyl phosphate in the cytosol. ATP:propanoate phosphotransferase (EC 2.7.2.1, 2.7.2.15), encoded by 1590_._374_._peg_._40 or 1590_._374_._peg_._674 or 1590_._374_._peg_._852.
- NADP + CoA + 3-Oxopropanoate <=> NADPH + H+ + Malonyl-CoA in the cytosol. 3-oxopropanoate:NADP+ oxidoreductase (CoA-malonylating) (EC 1.2.1.-, 1.2.1.18, 1.2.1.75), encoded by 1590_._374_._peg_._812.
- NADH + H+ + Propanal <=> NAD + Optal in the cytosol. Propane-1,3-diol:NAD+ 1-oxidoreductase (EC 1.1.1.1, 1.1.1.202), encoded by 1590_._374_._peg_._1501.
- NAD + 2-Hydroxybutyrate <=> NADH + H+ + 2-Oxobutyrate in the cytosol. 2-Hydroxybutyrate:NAD+ oxidoreductase (EC 1.1.1.27), encoded by 1590_._374_._peg_._1375 or 1590_._374_._peg_._2219 or 1590_._374_._peg_._2563 or 1590_._374_._peg_._2638 or 1590_._374_._peg_._2956.

Genes: 1590_._374_._peg_._1582, 1590_._374_._peg_._1623, 1590_._374_._peg_._2348, 1590_._374_._peg_._812, 1590_._374_._peg_._995, 1590_._374_._peg_._40, 1590_._374_._peg_._674, 1590_._374_._peg_._852, 1590_._374_._peg_._1501, 1590_._374_._peg_._1375, 1590_._374_._peg_._2219, 1590_._374_._peg_._2563, 1590_._374_._peg_._2638, 1590_._374_._peg_._2956

Subsystem: Propanoate metabolism